Nicotinate and nicotinamide metabolism in Rhodococcus erythropolis (strain PR4 / NBRC 100887)
Subsystem of Path2Models BMID000000141990, a genome-scale metabolic model of Rhodococcus erythropolis (strain PR4 / NBRC 100887). It holds 23 reactions and 38 genes.
The model assigns no subsystems; reactions are grouped by the KEGG pathway of their KEGG reaction, so a group may be only a fragment of its pathway. Arrows are two-way because the pipeline did not curate directions.

1. L-aspartate:oxygen oxidoreductase (MNXR55085_i), EC 1.4.3.16
   H(+) + hydrogen peroxide + Iminoaspartate ⇌ dioxygen + L-aspartate(1-)  (intracellular)
   Genes: RER_34800 or MetaCyc_GHDE_3521_MONOMER

2. L-aspartate:NADP+ oxidoreductase (deaminating) (MNXR60407_i), EC 1.4.1.21
   H(+) + H(+) + Iminoaspartate + NADPH ⇌ L-aspartate(1-) + NADP(+)  (intracellular)
   Genes: RER_34800

3. L-aspartate:NAD+ oxidoreductase (deaminating) (MNXR55081_i), EC 1.4.1.21
   H(+) + H(+) + NADH(2-) + Iminoaspartate ⇌ L-aspartate(1-) + NAD(+)  (intracellular)
   Genes: RER_34800

4. deamido-NAD+:ammonia ligase (AMP-forming) (MNXR3769_i), EC 6.3.1.5, 6.3.5.1
   H(+) + diphosphate(3-) + AMP + NAD(+) ⇌ NH4(+) + ATP + deamido-NAD(2-)  (intracellular)
   Genes: RER_23440 or MetaCyc_GHDE_2369_MONOMER

5. Deamino-NAD+ nucleotidohydrolase (MNXR1659_i), EC 3.6.1.22, 3.6.1.9
   H2O + deamido-NAD(2-) ⇌ 2 H(+) + AMP + nicotinate beta-D-ribonucleotide  (intracellular)
   Genes: RER_22220

6. Nicotinate-nucleotide:pyrophosphate phosphoribosyltransferase (carboxylating) (MNXR55770_i), EC 2.4.2.19
   2 H(+) + 5-phosphoribosyl diphosphate + quinolinate(2-) ⇌ diphosphate(3-) + CO(2) + nicotinate beta-D-ribonucleotide  (intracellular)
   Genes: RER_34790 or MetaCyc_GHDE_3520_MONOMER

7. Nicotinate D-ribonucleotide phosphohydrolase (MNXR3870_i), EC 3.1.3.5
   nicotinate beta-D-ribonucleotide + H2O ⇌ beta-D-ribosylnicotinate + phosphate  (intracellular)
   Genes: RER_03120

8. Nicotinate D-ribonucleoside:orthophosphate ribosyltransferase (MNXR3856_i), EC 2.4.2.1
   H(+) + nicotinate + alpha-D-ribose 1-phosphate(2-) ⇌ beta-D-ribosylnicotinate + phosphate  (intracellular)
   Genes: RER_20750

9. ATP:nicotinamide-nucleotide adenylyltransferase (MNXR3836_i), EC 2.7.7.1, 2.7.7.18
   H(+) + nicotinate beta-D-ribonucleotide + ATP ⇌ diphosphate(3-) + deamido-NAD(2-)  (intracellular)
   Genes: RER_37760 or MetaCyc_GHDE_3822_MONOMER

10. Deamido-NAD+:L-glutamine amido-ligase (AMP-forming) (MNXR33034_i), EC 6.3.1.5, 6.3.5.1
   H2O + ATP + deamido-NAD(2-) + L-glutamine zwitterion ⇌ H(+) + diphosphate(3-) + AMP + NAD(+) + L-glutamate  (intracellular)
   Genes: RER_23440

11. NAD+ phosphohydrolase (MNXR3745_i), EC 3.6.1.22, 3.6.1.9, 6.5.1.2
   H2O + NAD(+) ⇌ 2 H(+) + AMP + beta-nicotinamide D-ribonucleotide  (intracellular)
   Genes: RER_22220 or MetaCyc_GHDE_2243_MONOMER

12. ATP:nicotinamide-nucleotide adenylyltransferase (MNXR3827_i), EC 2.7.7.1, 2.7.7.18
   H(+) + ATP + beta-nicotinamide D-ribonucleotide ⇌ diphosphate(3-) + NAD(+)  (intracellular)
   Genes: RER_37760

13. ATP:NAD+ 2'-phosphotransferase (MNXR3759_i), EC 2.7.1.23
   H(+) + NADP(+) + ADP ⇌ ATP + NAD(+)  (intracellular)
   Genes: RER_32660 or RER_39970 or RER_39980 or RER_39990 or RER_47360 or MetaCyc_GHDE_3303_MONOMER

14. NADPH:NAD+ oxidoreductase (MNXR3771_i), EC 1.6.1.1, 1.6.1.2
   NADPH + NAD(+) ⇌ NADH(2-) + NADP(+)  (intracellular)
   Genes: RER_47360 or RER_39970 or RER_39980 or RER_39990 or RER_32660 or MetaCyc_GHDE_4055_MONOMER or MetaCyc_GHDE_4056_MONOMER or MetaCyc_GHDE_4057_MONOMER or MetaCyc_GHDE_4803_MONOMER

15. NADP+ 2'-phosphohydrolase (MNXR3767_i), EC 3.1.3.-
   H2O + NADP(+) ⇌ NAD(+) + phosphate  (intracellular)

16. NAD nucleosidase, mitochondrial (MNXR3760_i), EC 3.2.2.5, 3.2.2.6, 3.5.1.-
   H2O + NAD(+) ⇌ H(+) + nicotinamide + ADP-D-ribose  (intracellular)

17. Nicotinamide amidohydrolase (MNXR3835_i), EC 3.5.1.19
   H2O + nicotinamide ⇌ NH4(+) + nicotinate  (intracellular)
   Genes: RER_38860 or MetaCyc_GHDE_150_MONOMER or MetaCyc_GHDE_157_MONOMER or MetaCyc_GHDE_3775_MONOMER or MetaCyc_GHDE_3918_MONOMER or MetaCyc_GHDE_3939_MONOMER or MetaCyc_GHDE_4313_MONOMER or MetaCyc_GHDE_5783_MONOMER or MetaCyc_GHDE_5867_MONOMER or MetaCyc_GHDE_5883_MONOMER or MetaCyc_GHDE_5953_MONOMER or MetaCyc_GHDE_5967_MONOMER

18. Nicotinate D-ribonucleotide:diphosphate phosphoribosyltransferase (MNXR55749_i), EC 2.4.2.11
   H(+) + nicotinate + 5-phosphoribosyl diphosphate ⇌ diphosphate(3-) + nicotinate beta-D-ribonucleotide  (intracellular)
   Genes: RER_38850 or MetaCyc_GHDE_3938_MONOMER

19. Nicotinamide-D-ribonucleotide amidohydrolase (MNXR3828_i), EC 3.5.1.42
   H2O + beta-nicotinamide D-ribonucleotide ⇌ NH4(+) + nicotinate beta-D-ribonucleotide  (intracellular)

20. N-Ribosylnicotinamide:orthophosphate ribosyltransferase (MNXR4360_i), EC 2.4.2.1
   H(+) + nicotinamide + alpha-D-ribose 1-phosphate(2-) ⇌ beta-nicotinamide D-riboside + phosphate  (intracellular)
   Genes: RER_20750

21. Nicotinamide ribonucleotide phosphohydrolase (MNXR15016_i), EC 3.1.3.5
   H2O + beta-nicotinamide D-ribonucleotide ⇌ beta-nicotinamide D-riboside + phosphate  (intracellular)
   Genes: RER_03120

22. Nicotinamide D-ribonucleotide phosphoribohydrolase (MNXR55768_i), EC 3.2.2.14
   H2O + beta-nicotinamide D-ribonucleotide ⇌ H(+) + nicotinamide + D-ribose 5-phosphate  (intracellular)

23. glycerone phosphate:iminosuccinate alkyltransferase (cyclizing) (MNXR55871_i), EC 2.5.1.72
   Iminoaspartate + glycerone phosphate ⇌ 2 H2O + quinolinate(2-) + phosphate  (intracellular)
   Genes: RER_34810 or MetaCyc_GHDE_3522_MONOMER